Histidine metabolism in an organism or community that the file does not name
Subsystem of NP_bin_56_pep (JianfengLiu1/Biohydrogen_GEMs_iMeta), a genome-scale metabolic model of an organism or community that the file does not name. It holds 10 reactions and 10 genes.
The model file names no subsystems; reactions are grouped by the subsystem or pathway that their identifiers have in BiGG, VMH, KEGG or MetaCyc, so a group may be only a fragment of its pathway.

- ATP + Alpha-D-Ribose 5-phosphate <=> AMP + H+ + 5-Phospho-alpha-D-ribose 1-diphosphate in the cytosol. Phosphoribosylpyrophosphate synthetase (EC 2.7.6.1), encoded by NP_bin_56_GM000753.
- ATP + 5-Phospho-alpha-D-ribose 1-diphosphate => Diphosphate + 1-(5-Phosphoribosyl)-ATP in the cytosol. ATP phosphoribosyltransferase (EC 2.4.2.17), encoded by NP_bin_56_GM001565.
- H2O + 1-(5-Phosphoribosyl)-ATP => H+ + Diphosphate + 1-(5-Phosphoribosyl)-AMP in the cytosol. Phosphoribosyl-ATP pyrophosphatase (EC 3.6.1.31), encoded by NP_bin_56_GM000759.
- H2O + 1-(5-Phosphoribosyl)-AMP => 1-(5-Phosphoribosyl)-5-[(5-phosphoribosylamino)methylideneamino]imidazole-4-carboxamide in the cytosol. Phosphoribosyl-AMP cyclohydrolase (EC 3.5.4.19), encoded by NP_bin_56_GM000759.
- 1-(5-Phosphoribosyl)-5-[(5-phosphoribosylamino)methylideneamino]imidazole-4-carboxamide <=> 5-[(5-phospho-1-deoxyribulos-1-ylamino)methylideneamino]-1-(5-phosphoribosyl)imidazole-4-carboxamide in the cytosol. 1-(5-phosphoribosyl)-5-[(5-phosphoribosylamino)methylideneamino)imidazole-4-carboxamide isomerase (EC 5.3.1.16), encoded by NP_bin_56_GM000234.
- L-Glutamine + 5-[(5-phospho-1-deoxyribulos-1-ylamino)methylideneamino]-1-(5-phosphoribosyl)imidazole-4-carboxamide => 5-Amino-1-(5-Phospho-D-ribosyl)imidazole-4-carboxamide + D-erythro-1-(Imidazol-4-yl)glycerol 3-phosphate + L-Glutamate + H+ in the cytosol. Imidazole-glycerol-3-phosphate synthase (EC 2.4.2.-, 4.1.3.-), encoded by NP_bin_56_GM000737.
- D-erythro-1-(Imidazol-4-yl)glycerol 3-phosphate => H2O + 3-(Imidazol-4-yl)-2-oxopropyl phosphate in the cytosol. Imidazoleglycerol-phosphate dehydratase (EC 4.2.1.19), encoded by NP_bin_56_GM000127.
- L-Glutamate + 3-(Imidazol-4-yl)-2-oxopropyl phosphate => 2-Oxoglutarate + L-Histidinol phosphate in the cytosol. Histidinol-phosphate transaminase (EC 2.6.1.9), no gene assigned.
- H2O + L-Histidinol phosphate => L-Histidinol + Phosphate in the cytosol. Histidinol-phosphatase (EC 3.1.3.15), encoded by NP_bin_56_GM000127 or NP_bin_56_GM000337 or NP_bin_56_GM001162 or NP_bin_56_GM001569.
- H2O + L-Histidinol + 2 NAD+ => 3 H+ + L-Histidine + 2 NADH in the cytosol. Histidinol dehydrogenase (EC 1.1.1.23), encoded by NP_bin_56_GM000128.

Genes: NP_bin_56_GM001565, NP_bin_56_GM000128, NP_bin_56_GM000127, NP_bin_56_GM000337, NP_bin_56_GM001162, NP_bin_56_GM001569, NP_bin_56_GM000737, NP_bin_56_GM000759, NP_bin_56_GM000234, NP_bin_56_GM000753